Phenylalanine metabolism in an organism or community that the file does not name
Subsystem of bin2.fa_assembly.RAST.mdl (vicru93/Community-scale-metabolic-modelling-in-AD), a genome-scale metabolic model of an organism or community that the file does not name. It holds 5 reactions and 14 genes.
The model file names no subsystems; reactions are grouped by the subsystem or pathway that their identifiers have in BiGG, VMH, KEGG or MetaCyc, so a group may be only a fragment of its pathway.

- NAD + CoA + Acetaldehyde <=> NADH + Acetyl-CoA + H+ in the cytosol. acetaldehyde:NAD+ oxidoreductase (CoA-acetylating) (EC 1.2.1.10), encoded by bin2.fa_assembly.RAST.CDS.1854 and bin2.fa_assembly.RAST.CDS.1579 and bin2.fa_assembly.RAST.CDS.1854_mRNA and bin2.fa_assembly.RAST.CDS.1579_mRNA. Rhea 23291; KEGG R00228; MetaNetX MNXR95210.
- H2O + 2-Hydroxy-6-oxonona-2,4-diene-1,9-dioate => Succinate + H+ + Oxopent-4-enoate in the cytosol. 2-Hydroxy-6-oxonona-2,4-diene-1,9-dioate succinylhydrolase (EC 3.7.1.14, 3.7.1.-), encoded by bin2.fa_assembly.RAST.CDS.1618. Rhea 34190; KEGG R02603; MetaNetX MNXR100654.
- H2O + 2-Hydroxy-6-ketononatrienedioate => H+ + Fumarate + Oxopent-4-enoate in the cytosol. 2-hydroxy-6-ketononotrienedioate hydrolase (EC 3.7.1.14, 3.7.1.-), encoded by bin2.fa_assembly.RAST.CDS.1618. Rhea 25049, 34194; KEGG R06789; MetaNetX MNXR100655.
- NAD + 4 H+ + (3S)-3-Hydroxyadipyl-CoA <=> NADH + 3-Oxoadipyl-CoA in the cytosol. (S)-3-hydroxyacyl-CoA:NAD+ oxidoreductase (EC 1.1.1.157, 1.1.1.35), encoded by bin2.fa_assembly.RAST.CDS.2257_mRNA and bin2.fa_assembly.RAST.CDS.2213 and bin2.fa_assembly.RAST.CDS.570 and bin2.fa_assembly.RAST.CDS.2257 and bin2.fa_assembly.RAST.CDS.1631. Rhea 34854; KEGG R06941; MetaNetX MNXR100555.
- 2-Oxoglutarate + L-Phenylalanine <=> L-Glutamate + Phenylpyruvate in the cytosol. L-Phenylalanine:2-oxoglutarate aminotransferase (EC 2.6.1.1, 2.6.1.5, 2.6.1.57, 2.6.1.58, 2.6.1.9), encoded by (bin2.fa_assembly.RAST.CDS.1482 and bin2.fa_assembly.RAST.CDS.994_mRNA and bin2.fa_assembly.RAST.CDS.994) or bin2.fa_assembly.RAST.CDS.1482 or bin2.fa_assembly.RAST.CDS.987 or bin2.fa_assembly.RAST.CDS.987. Rhea 25155; KEGG R00694; MetaNetX MNXR126234, MNXR138701.